RECON4_modified (SysBioChalmers/EnzymeConstrained_humanModels): Transport, nuclear
Organism: an organism or community that the file does not name
101 reactions and 80 genes.

1. HMR_9017
   NADPH [cytosol] → NADPH [nucleus]

2. HMR 0984 (HMR_0984)
   arachidonate [cytosol] ⇌ arachidonate [nucleus]

3. HMR_1089
   leukotriene E4 [cytosol] ⇌ leukotriene E4 [nucleus]

4. HMR_1090
   acetyl-CoA [cytosol] ⇌ acetyl-CoA [nucleus]

5. HMR_1094
   leukotriene A4 [cytosol] ⇌ leukotriene A4 [nucleus]

6. HMR 1095 (HMR_1095)
   H+ [cytosol] ⇌ H+ [nucleus]

7. HMR_2564
   EPA [cytosol] ⇌ EPA [nucleus]

8. Prostaglandin-Endoperoxide Synthase (HMR_2585), EC 1.14.99.1
   EPA + H+ + NADPH + O2 → (18R)-HEPE + H2O + NADP+  (cytosol)
   Genes: PTGS2 or PTGS1

9. HMR_4274
   deamido-NAD [cytosol] ⇌ deamido-NAD [nucleus]

10. HMR_4275
   nicotinate ribonucleotide [cytosol] ⇌ nicotinate ribonucleotide [nucleus]

11. HMR_4277
   NH3 [cytosol] ⇌ NH3 [nucleus]

12. HMR_4538
   4alpha-hydroxytetrahydrobiopterin [cytosol] ⇌ 4alpha-hydroxytetrahydrobiopterin [nucleus]

13. HMR_4893
   H2O [cytosol] ⇌ H2O [nucleus]

14. HMR_4904
   O2 [cytosol] ⇌ O2 [nucleus]

15. HMR_4916
   CoA [cytosol] ⇌ CoA [nucleus]

16. HMR_5422
   PPi [cytosol] ⇌ PPi [nucleus]

17. HMR_5423
   CTP [cytosol] ⇌ CTP [nucleus]

18. HMR_5424
   N-acetylneuraminate [cytosol] ⇌ N-acetylneuraminate [nucleus]

19. HMR 6617 (HMR_6617)
   thioredoxin [cytosol] ⇌ thioredoxin [nucleus]

20. HMR 6619 (HMR_6619)
   oxidized thioredoxin [cytosol] ⇌ oxidized thioredoxin [nucleus]

21. HMR_7653
   5-pp-inspP5 [cytosol] ⇌ 5-pp-inspP5 [nucleus]

22. HMR_7664
   biocytin [cytosol] ⇌ biocytin [nucleus]

23. HMR_7665
   biotin [cytosol] ⇌ biotin [nucleus]

24. HMR_7712
   AMP [cytosol] ⇌ AMP [nucleus]

25. HMR_7763
   H2O2 [cytosol] ⇌ H2O2 [nucleus]

26. HMR_7764
   Pi [cytosol] ⇌ Pi [nucleus]

27. HMR_7765
   SAM [cytosol] ⇌ SAM [nucleus]

28. HMR_7767
   SAH [cytosol] ⇌ SAH [nucleus]

29. HMR_7773
   NAD+ [cytosol] ⇌ NAD+ [nucleus]

30. HMR_7786
   ATP [cytosol] ⇌ ATP [nucleus]

31. HMR_7792
   GTP [cytosol] ⇌ GTP [nucleus]

32. HMR_7795
   ITP [cytosol] ⇌ ITP [nucleus]

33. HMR_7796
   UTP [cytosol] ⇌ UTP [nucleus]
   Genes: NUP160 or NUP133 or NUP37 or NUP50 or NUP188 or NUP93 or NUP88 or NUP98 or NUP107 or NUP155 or NUP43 or NUP153 or NUP85 or NUP214 or NUP210 or NUPL2 or NUP54 or NUP58 or NUP210L or RANBP2 or NUP205 or NUP35 or ENSG00000182909 or NUP62CL or NUP62

34. HMR_7855
   dITP [cytosol] ⇌ dITP [nucleus]

35. HMR_7856
   dTDP [cytosol] ⇌ dTDP [nucleus]

36. HMR_7857
   dTTP [cytosol] ⇌ dTTP [nucleus]

37. HMR_7858
   dUDP [cytosol] ⇌ dUDP [nucleus]

38. HMR_7859
   dUMP [cytosol] ⇌ dUMP [nucleus]

39. HMR_7860
   dCTP [cytosol] ⇌ dCTP [nucleus]

40. HMR_7861
   dATP [cytosol] ⇌ dATP [nucleus]

41. HMR_7862
   dGTP [cytosol] ⇌ dGTP [nucleus]

42. HMR_7877
   dIDP [cytosol] ⇌ dIDP [nucleus]

43. HMR_8024
   L-lysine [cytosol] ⇌ L-lysine [nucleus]

44. Peptide (Lysine) Nuclear Transport via Diffusion (PEPLYStn), EC 3.1.4.17
   L-lysine [extracellular] ⇌ L-lysine [nucleus]

45. HMR_8028
   N6,N6,N6-trimethyl-L-lysine [nucleus] → N6,N6,N6-trimethyl-L-lysine [endoplasmic reticulum]

46. HMR_8082
   cGMP [cytosol] ⇌ cGMP [nucleus]

47. HMR_8361
   choline [cytosol] ⇌ choline [nucleus]

48. HMR_8412
   O2- [cytosol] ⇌ O2- [nucleus]

49. HMR_8447
   cytidine [cytosol] ⇌ cytidine [nucleus]

50. HMR 8476 (HMR_8476)
   deoxycytidine [cytosol] ⇌ deoxycytidine [nucleus]
   Genes: SLC29A1 or SLC29A2

51. HMR_8639
   DNA [cytosol] ⇌ DNA [nucleus]

52. HMR_8789
   nicotinamide D-ribonucleotide [cytosol] ⇌ nicotinamide D-ribonucleotide [nucleus]

53. HMR_8828
   PI pool [cytosol] ⇌ PI pool [nucleus]

54. HMR_8837
   phosphatidylinositol-4,5-bisphosphate [cytosol] ⇌ phosphatidylinositol-4,5-bisphosphate [nucleus]

55. HMR_8838
   1-phosphatidyl-1D-myo-inositol-4-phosphate [cytosol] ⇌ 1-phosphatidyl-1D-myo-inositol-4-phosphate [nucleus]

56. HMR_8839
   1D-myo-inositol-1,3,4,5,6-pentakisphosphate [cytosol] ⇌ 1D-myo-inositol-1,3,4,5,6-pentakisphosphate [nucleus]

57. HMR_8840
   1D-myo-inositol-1,3,4,6-tetrakisphosphate [cytosol] ⇌ 1D-myo-inositol-1,3,4,6-tetrakisphosphate [nucleus]

58. HMR_8841
   1D-myo-inositol-1,4-bisphosphate [cytosol] ⇌ 1D-myo-inositol-1,4-bisphosphate [nucleus]

59. HMR_8842
   inositol-1-phosphate [cytosol] ⇌ inositol-1-phosphate [nucleus]

60. HMR_8843
   myo-inositol-hexakisphosphate [cytosol] ⇌ myo-inositol-hexakisphosphate [nucleus]

61. HMR_8844
   1D-myo-inositol-bisdiphosphate-tetrakisphosphate [cytosol] ⇌ 1D-myo-inositol-bisdiphosphate-tetrakisphosphate [nucleus]

62. HMR_8845
   triphosphate [cytosol] ⇌ triphosphate [nucleus]

63. HMR_8862
   uridine [cytosol] ⇌ uridine [nucleus]

64. HMR_8868
   deoxyuridine [cytosol] ⇌ deoxyuridine [nucleus]

65. HMR_8871
   formate [cytosol] ⇌ formate [nucleus]

66. HMR_8894
   GMP [cytosol] ⇌ GMP [nucleus]

67. HMR_8909
   IDP [cytosol] ⇌ IDP [nucleus]

68. HMR_8918
   lysine [cytosol] ⇌ lysine [nucleus]

69. HMR_9673
   tetrahydrobiopterin [nucleus] ⇌ tetrahydrobiopterin [cytosol]

70. HMR 9674 (HMR_9674)
   1,2-diacylglycerol-LD-TAG pool [nucleus] → 1,2-diacylglycerol-LD-TAG pool [cytosol]

71. HMR_8638
   se-adenosylselenomethionine [cytosol] ⇌ se-adenosylselenomethionine [nucleus]

72. HMR_8642
   se-adenosyl-L-selenohomocysteine [cytosol] ⇌ se-adenosyl-L-selenohomocysteine [nucleus]

73. CO2 Nuclear Transport via Diffusion (CO2tn)
   CO2 [nucleus] ⇌ CO2 [cytosol]

74. H2O Transport, Nuclear (H2Otn)
   H2O [nucleus] ⇌ H2O [cytosol]

75. 4-Hydroxyretinoic Acid Transport, Nuclear (HRETNtn)
   4-hydroxyretinoic acid [cytosol] ⇌ 4-hydroxyretinoic acid [nucleus]
   Evidence: PMID 1503811

76. Transport of NAD, Nuclear Through Pores (NADtn), EC 1.6.99.3
   NAD+ [nucleus] ⇌ NAD+ [cytosol]

77. Transport of Ammonium ion, Nuclear (NH4tn)
   NH4+ [cytosol] ⇌ NH4+ [nucleus]

78. 4-Oxo-Retinoic Acid Transport, Nuclear (ORETNtn)
   4-oxo-13-cis-retinoate [cytosol] ⇌ 4-oxo-13-cis-retinoate [nucleus]
   Evidence: PMID 1503811

79. 13-Cis-4-Oxo-Retinoic Acid Transport, Nuclear (ORETNtn2)
   13-cis-oxo-retinoate [cytosol] ⇌ 13-cis-oxo-retinoate [nucleus]
   Evidence: PMID 1503811

80. Phosphatidate Transport, Nuclear (PA_HStn)
   phosphatidate-LD-TAG pool [cytosol] ⇌ phosphatidate-LD-TAG pool [nucleus]

81. Phosphate Transport, Nuclear (PItn), EC 2.7.1.149
   Pi [nucleus] ⇌ Pi [cytosol]

82. Retinoate Transport, Nuclear (RAtn), EC 1.5.1.12
   retinoate [cytosol] ⇌ retinoate [nucleus]
   Evidence: PMID 1503811

83. 13-Cis-Retinoic Acid Transport, Nuclear (RAtn3), EC 2.4.2.2
   13-cis-retinoate [cytosol] ⇌ 13-cis-retinoate [nucleus]
   Evidence: PMID 1503811

84. Tanslocation of 1-Alpha, 25-Dihydroxyvitamin D3 to Nucleus (1a25DHVITD3TRn)
   calcitriol [cytosol] → calcitriol [nucleus]
   Evidence: PMID 16374421

85. Transport of GABA (4ABUTtcn)
   4-aminobutyrate [cytosol] → 4-aminobutyrate [nucleus]

86. Transport of Prostaglandin E3, Intracellular (C06439tn)
   prostaglandin E3 [nucleus] ⇌ prostaglandin E3 [cytosol]

87. UDPgalactose Transport (Nuclear) (UDPGALt2n)
   UDP-galactose [cytosol] → UDP-galactose [nucleus]

88. Phosphatidylcholine Scramblase (PCHOL_HStn)
   PC-LD pool [cytosol] ⇌ PC-LD pool [nucleus]

89. Choline Phosphate Intracellular Transport (CHOLPtn)
   phosphocholine [cytosol] ⇌ phosphocholine [nucleus]

90. Sphinganine Intracellular Transport (SPHGNtn)
   sphinganine [cytosol] ⇌ sphinganine [nucleus]

91. Sphingosine Intracellular Transport (SPHINGStn)
   sphingosine [cytosol] ⇌ sphingosine [nucleus]

92. Transport of Gd1A (GDA1tn)
   GD1a [cytosol] ⇌ Gda1 Hs [nucleus]

93. Galactocerebroside Intracellular Transport (GALSIDEtn)
   D-galactosyl-N-acylsphingosine [cytosol] ⇌ D-galactosyl-N-acylsphingosine [nucleus]

94. Ceramide Transport Protei (CERT1tn)
   ceramide pool [cytosol] ⇌ ceramide pool [nucleus]

95. Transport of Gd1A (GD1Atn)
   GD1a [cytosol] → GD1a [nucleus]

96. HMR_0025
   activation-ppara [nucleus] → activation-ppara [cytosol]
   Genes: ME1 or TRIB3 or SULT2A1 or HMGCS1 or G0S2 or SLC27A1 or GLIPR1 or RGL1 or TNFRSF21 or TIAM2 or PLIN2 or NPAS2 or TXNRD1

97. HMR_0030
   activation-ppara [cytosol] → activation-ppara [nucleus]
   Genes: PDK4 or ABCB4 or FAS or SREBF1 or SCD or PLTP or SULT2A1 or CBX1 or CPT1A or APOA5 or EHHADH or ACADM or APOA1 or SLC27A1 or ENSG00000132142 or HMGCS2 or FADS2 or CD36 or MTTP or PLIN2 or FADS1 or ACSL1 or UGT2B4 or CPT2 or APOA2 or ACOX1 or FABP1 or ABCA1 or PLIN1 or PEX11A or SLC27A4 or GPD1 or ANGPTL4 or FASN or LPL or CIDEA or PNPLA2 or DGAT1 or PDIA2 or CYP4A11

98. HMR_4535
   CMP-N-acetylneuraminate [cytosol] ⇌ CMP-N-acetylneuraminate [nucleus]
   Genes: SLC35A1

99. Transport of Cytidine-5'-Monophosphate-N-Acetyl-Beta-Neuraminate, Nuclear (CMPACNAtn)
   CMP-N-acetylneuraminate [nucleus] → CMP-N-acetylneuraminate [cytosol]

100. HMR_8363
   acetylcholine [cytosol] ⇌ acetylcholine [nucleus]

101. Acetylcholin Transport, Nuclear through Pores (ACHtn), EC 3.1.1.7
   acetylcholine [nucleus] ⇌ acetylcholine [cytosol]

Genes: ME1, TRIB3, SULT2A1, HMGCS1, G0S2, SLC27A1, GLIPR1, RGL1, TNFRSF21, TIAM2, PLIN2, NPAS2, TXNRD1, PDK4, ABCB4, FAS, SREBF1, SCD, PLTP, CBX1, CPT1A, APOA5, EHHADH, ACADM, APOA1, ENSG00000132142, HMGCS2, FADS2, CD36, MTTP, FADS1, ACSL1, UGT2B4, CPT2, APOA2, ACOX1, FABP1, ABCA1, PLIN1, PEX11A, SLC27A4, GPD1, ANGPTL4, FASN, LPL, CIDEA, PNPLA2, DGAT1, PDIA2, CYP4A11, PTGS2, PTGS1, SLC35A1, NUP160, NUP133, NUP37, NUP50, NUP188, NUP93, NUP88, NUP98, NUP107, NUP155, NUP43, NUP153, NUP85, NUP214, NUP210, NUPL2, NUP54, NUP58, NUP210L, RANBP2, NUP205, NUP35, ENSG00000182909, NUP62CL, NUP62, SLC29A1, SLC29A2